698958.3 (emmamglass/Gardnerella_Pangenome): Streptomycin biosynthesis
Organism: Gardnerella pickettii 00703Bmash
6 reactions and 8 genes.
The model file names no subsystems; reactions are grouped by the subsystem or pathway that their identifiers have in BiGG, VMH, KEGG or MetaCyc, so a group may be only a fragment of its pathway.
The model names genes by KEGG entries, such as gvg:HMPREF0421_20897. These are probably homologs, not this organism's own genes.

- D-Glucose + ATP <-> D-glucose-6-phosphate + ADP + H+ in the cytosol. Hexokinase (EC 2.7.1.1, 2.7.1.2), encoded by gvg:HMPREF0421_20897 or pmo:Pmob_0855 or gvg:HMPREF0421_20174.
- 6-O-phosphonato-alpha-D-glucopyranose -> Inositol 3-phosphate in the cytosol. 1D-myo-inositol-3-phosphate lyase (isomerizing) (EC 5.5.1.4), encoded by gvg:HMPREF0421_20264.
- H2O + Inositol 3-phosphate -> Phosphate + L-Inositol in the cytosol. Myo-Inositol-1(Or 4)-Monophosphatase (EC 3.1.3.25), encoded by gvg:HMPREF0421_20796.
- Glucose-1-phosphate + TTP <-> PPi + dTDPglucose in the cytosol. Dttp:Alpha-D-Glucose-1-Phosphate Thymidylyltransferase (EC 2.7.7.24), encoded by gvg:HMPREF0421_20399.
- dTDPglucose -> dTDP-4-oxo-6-deoxy-D-glucose + H2O in the cytosol. Dtdp-Glucose 4,6-Dehydratase (EC 4.2.1.46), encoded by gvh:HMPREF9231_1155.
- dTDP-4-oxo-6-deoxy-D-glucose <-> dTDP-4-oxo-L-rhamnose in the cytosol. dTDP-4-dehydro-6-deoxy-D-glucose 3,5-epimerase (EC 5.1.3.13), encoded by mhos:CXR34_13810.